SRR9275266.asm1 (Gibbons-Lab/2021_microbiome_course_data): Glycerophospholipid metabolism
Organism: an organism or community that the file does not name
104 reactions and 15 genes.
The model file names no subsystems; reactions are grouped by the subsystem or pathway that their identifiers have in BiGG, VMH, KEGG or MetaCyc, so a group may be only a fragment of its pathway.

reaction | equation | compartment | EC | gene rule | PMID
2AGPEAT140: 2-acyl-glycerophospho-ethanolamine acyltransferase (n-C14:0) | 2-Acyl-sn-glycero-3-phosphoethanolamine (n-C14:0) + ATP + Tetradecanoate (n-C14:0) -> AMP + Phosphatidylethanolamine (ditetradecanoyl, n-C14:0) + Diphosphate | cytosol | - | k79_290_48 or k79_7_3 | -
2AGPEAT160: 2-acyl-glycerophospho-ethanolamine acyltransferase (n-C16:0) | 2-Acyl-sn-glycero-3-phosphoethanolamine (n-C16:0) + ATP + Hexadecanoate (n-C16:0) -> AMP + Phosphatidylethanolamine (dihexadecanoyl, n-C16:0) + Diphosphate | cytosol | 2.3.1.40 | k79_290_48 or k79_7_3 | -
2AGPEAT180: 2-acyl-glycerophospho-ethanolamine acyltransferase (n-C18:0) | 2-Acyl-sn-glycero-3-phosphoethanolamine (n-C18:0) + ATP + Octadecanoate (n-C18:0) -> AMP + Phosphatidylethanolamine (dioctadecanoyl, n-C18:0) + Diphosphate | cytosol | 2.3.1.40 | k79_290_48 or k79_7_3 | -
2AGPEAT181: 2-acyl-glycerophospho-ethanolamine acyltransferase (n-C18:1) | 2-Acyl-sn-glycero-3-phosphoethanolamine (n-C18:1) + ATP + Octadecenoate (n-C18:1) -> AMP + Phosphatidylethanolamine (dioctadec-11-enoyl, n-C18:1) + Diphosphate | cytosol | - | k79_290_48 or k79_7_3 | -
2AGPGAT181: 2-acyl-glycerophospho-glycerol acyltransferase (n-C18:1) | 2-Acyl-sn-glycero-3-phosphoglycerol (n-C18:1) + ATP + Octadecenoate (n-C18:1) -> AMP + Phosphatidylglycerol (dioctadec-11-enoyl, n-C18:1) + Diphosphate | cytosol | - | k79_290_48 or k79_7_3 | -
ACPPAT120: Acyl-(acyl carrier protein):phosphate acyltransferase (C12:0) | Dodecanoyl-ACP (n-C12:0ACP) + H+ + Phosphate -> Acyl carrier protein + Dodecanoly-phosphate (n-C12:0) | cytosol | - | k79_304_81 | -
APH120: Acylphosphatase (C12:0) | Dodecanoly-phosphate (n-C12:0) + H2O -> Dodecanoate (n-C12:0) + 2 H+ + Phosphate | cytosol | - | - | -
2AGPEAT120: 2-acyl-glycerophospho-ethanolamine acyltransferase (n-C12:0) | 2-Acyl-sn-glycero-3-phosphoethanolamine (n-C12:0) + ATP + Dodecanoate (n-C12:0) -> AMP + Phosphatidylethanolamine (didodecanoyl, n-C12:0) + Diphosphate | cytosol | - | k79_290_48 or k79_7_3 | -
2AGPGAT120: 2-acyl-glycerophospho-glycerol acyltransferase (n-C12:0) | 2-Acyl-sn-glycero-3-phosphoglycerol (n-C12:0) + ATP + Dodecanoate (n-C12:0) -> AMP + Phosphatidylglycerol (didodecanoyl, n-C12:0) + Diphosphate | cytosol | - | k79_290_48 or k79_7_3 | -
ACPPAT141: Acyl-(acyl carrier protein):phosphate acyltransferase (C14:1) | H+ + Phosphate + Cis-tetradec-7-enoyl-[acyl-carrier protein] (n-C14:1) -> Acyl carrier protein + Tetradecanoyl-phosphate (n-C14:1) | cytosol | - | k79_304_81 | -
APH141: Acylphosphatase (C14:1) | H2O + Tetradecanoyl-phosphate (n-C14:1) -> 2 H+ + Phosphate + Tetradecenoate (n-C14:1) | cytosol | - | - | -
2AGPEAT141: 2-acyl-glycerophospho-ethanolamine acyltransferase (n-C14:1) | 2-Acyl-sn-glycero-3-phosphoethanolamine (n-C14:1) + ATP + Tetradecenoate (n-C14:1) -> AMP + Phosphatidylethanolamine (ditetradec-7-enoyl, n-C14:1) + Diphosphate | cytosol | - | k79_290_48 or k79_7_3 | -
2AGPGAT141: 2-acyl-glycerophospho-glycerol acyltransferase (n-C14:1) | 2-Acyl-sn-glycero-3-phosphoglycerol (n-C14:1) + ATP + Tetradecenoate (n-C14:1) -> AMP + Phosphatidylglycerol (ditetradec-7-enoyl, n-C14:1) + Diphosphate | cytosol | - | k79_290_48 or k79_7_3 | -
ACPPAT161: Acyl-(acyl carrier protein):phosphate acyltransferase (C16:1) | H+ + Cis-hexadec-9-enoyl-[acyl-carrier protein] (n-C16:1) + Phosphate -> Acyl carrier protein + Hexadecanoyl-phosphate (n-C16:1) | cytosol | - | k79_304_81 | -
APG3PAT161: Acyl-phosphate:glycerol-3-phosphate acyltransferase (C16:1) | Glycerol 3-phosphate + Hexadecanoyl-phosphate (n-C16:1) -> 1-hexadec-9-enoyl-sn-glycerol 3-phosphate + H+ + Phosphate | cytosol | - | - | -
AGPAT161: 1-hexadec-7-enoyl-sn-glycerol 3-phosphate O-acyltransferase (n-C16:1) | 1-hexadec-9-enoyl-sn-glycerol 3-phosphate + Cis-hexadec-9-enoyl-[acyl-carrier protein] (n-C16:1) -> Acyl carrier protein + 1,2-dihexadec-9-enoyl-sn-glycerol 3-phosphate | cytosol | 2.3.1.51 | k79_267_19 | -
DASYN161: CDP-diacylglycerol synthetase (n-C16:1) | CTP + H+ + 1,2-dihexadec-9-enoyl-sn-glycerol 3-phosphate -> CDP-1,2-dihexadec-9-enoylglycerol + Diphosphate | cytosol | 2.7.7.41 | k79_309_107 | -
PGSA161: Phosphatidylglycerol synthase (n-C16:1) | CDP-1,2-dihexadec-9-enoylglycerol + Glycerol 3-phosphate -> CMP + H+ + Phosphatidylglycerophosphate (dihexadec-9-enoyl, n-C16:1) | cytosol | 2.7.8.5 | - | -
PGPP161: Phosphatidylglycerol phosphate phosphatase (n-C16:1) | H2O + Phosphatidylglycerophosphate (dihexadec-9-enoyl, n-C16:1) -> Phosphatidylglycerol (dihexadec-9-enoyl, n-C16:1) + Phosphate | cytosol | 3.1.3.27 | k79_267_46 | -
PSSA161: Phosphatidylserine syntase (n-C16:1) | CDP-1,2-dihexadec-9-enoylglycerol + L-Serine -> CMP + H+ + Phosphatidylserine (dihexadec-9-enoyl, n-C16:1) | cytosol | 2.7.8.8 | k79_309_46 | -
PSD161: Phosphatidylserine decarboxylase (n-C16:1) | H+ + Phosphatidylserine (dihexadec-9-enoyl, n-C16:1) -> CO2 + Phosphatidylethanolamine (dihexadec-9enoyl, n-C16:1) | cytosol | 4.1.1.65 | k79_309_47 | -
DAGK120: Diacylglycerol kinase (n-C12:0) | 1,2-Diacyl-sn-glycerol (didodecanoyl, n-C12:0) + ATP -> ADP + H+ + 1,2-didodecanoyl-sn-glycerol 3-phosphate | cytosol | - | k79_290_33 or k79_45_40 | -
DASYN120: CDP-diacylglycerol synthetase (n-C12:0) | CTP + H+ + 1,2-didodecanoyl-sn-glycerol 3-phosphate -> CDP-1,2-didodecanoylglycerol + Diphosphate | cytosol | 2.7.7.41 | k79_309_107 | -
PGSA120: Phosphatidylglycerol synthase (n-C12:0) | CDP-1,2-didodecanoylglycerol + Glycerol 3-phosphate -> CMP + H+ + Phosphatidylglycerophosphate (didodecanoyl, n-C12:0) | cytosol | 2.7.8.5 | - | -
PGPP120: Phosphatidylglycerol phosphate phosphatase (n-C14:0) | H2O + Phosphatidylglycerophosphate (didodecanoyl, n-C12:0) -> Phosphatidylglycerol (didodecanoyl, n-C12:0) + Phosphate | cytosol | 3.1.3.27 | k79_267_46 | -
PSSA120: Phosphatidylserine syntase (n-C12:0) | CDP-1,2-didodecanoylglycerol + L-Serine -> CMP + H+ + Phosphatidylserine (didodecanoyl, n-C12:0) | cytosol | 2.7.8.8 | k79_309_46 | -
PSD120: Phosphatidylserine decarboxylase (n-C12:0) | H+ + Phosphatidylserine (didodecanoyl, n-C12:0) -> CO2 + Phosphatidylethanolamine (didodecanoyl, n-C12:0) | cytosol | 4.1.1.65 | k79_309_47 | -
DAGK140: Diacylglycerol kinase (n-C14:0) | 1,2-Diacyl-sn-glycerol (ditetradecanoyl, n-C14:0) + ATP -> ADP + H+ + 1,2-ditetradecanoyl-sn-glycerol 3-phosphate | cytosol | - | k79_290_33 or k79_45_40 | -
DASYN140: CDP-diacylglycerol synthetase (n-C14:0) | CTP + H+ + 1,2-ditetradecanoyl-sn-glycerol 3-phosphate -> CDP-1,2-ditetradecanoylglycerol + Diphosphate | cytosol | 2.7.7.41 | k79_309_107 | -
PGSA140: Phosphatidylglycerol synthase (n-C14:0) | CDP-1,2-ditetradecanoylglycerol + Glycerol 3-phosphate -> CMP + H+ + Phosphatidylglycerophosphate (ditetradecanoyl, n-C14:0) | cytosol | - | - | -
PGPP140: Phosphatidylglycerol phosphate phosphatase (n-C14:0) | H2O + Phosphatidylglycerophosphate (ditetradecanoyl, n-C14:0) -> Phosphatidylglycerol (ditetradecanoyl, n-C14:0) + Phosphate | cytosol | - | k79_267_46 | -
DAGK141: Diacylglycerol kinase (n-C14:1) | 1,2-Diacyl-sn-glycerol (ditetradec-7-enoyl, n-C14:1) + ATP -> ADP + H+ + 1,2-ditetradec-7-enoyl-sn-glycerol 3-phosphate | cytosol | - | k79_290_33 | -
DASYN141: CDP-diacylglycerol synthetase (n-C14:1) | CTP + H+ + 1,2-ditetradec-7-enoyl-sn-glycerol 3-phosphate -> CDP-1,2-ditetradec-7-enoylglycerol + Diphosphate | cytosol | 2.7.7.41 | k79_309_107 | -
PGSA141: Phosphatidylglycerol synthase (n-C14:1) | CDP-1,2-ditetradec-7-enoylglycerol + Glycerol 3-phosphate -> CMP + H+ + Phosphatidylglycerophosphate (ditetradec-7-enoyl, n-C14:1) | cytosol | - | - | -
PGPP141: Phosphatidylglycerol phosphate phosphatase (n-C14:1) | H2O + Phosphatidylglycerophosphate (ditetradec-7-enoyl, n-C14:1) -> Phosphatidylglycerol (ditetradec-7-enoyl, n-C14:1) + Phosphate | cytosol | - | k79_267_46 | -
PSSA141: Phosphatidylserine syntase (n-C14:1) | CDP-1,2-ditetradec-7-enoylglycerol + L-Serine -> CMP + H+ + Phosphatidylserine (ditetradec-7-enoyl, n-C14:1) | cytosol | - | k79_309_46 | -
PSD141: Phosphatidylserine decarboxylase (n-C14:1) | H+ + Phosphatidylserine (ditetradec-7-enoyl, n-C14:1) -> CO2 + Phosphatidylethanolamine (ditetradec-7-enoyl, n-C14:1) | cytosol | - | k79_309_47 | -
DAGK160: Diacylglycerol kinase (n-C16:0) | 1,2-Diacyl-sn-glycerol (dihexadecanoyl, n-C16:0) + ATP -> ADP + H+ + 1,2-dihexadecanoyl-sn-glycerol 3-phosphate | cytosol | 2.7.1.107 | k79_290_33 or k79_45_40 | -
DASYN160: CDP-diacylglycerol synthetase (n-C16:0) | CTP + H+ + 1,2-dihexadecanoyl-sn-glycerol 3-phosphate -> CDP-1,2-dihexadecanoylglycerol + Diphosphate | cytosol | 2.7.7.41 | k79_309_107 | -
PGSA160: Phosphatidylglycerol synthase (n-C16:0) | CDP-1,2-dihexadecanoylglycerol + Glycerol 3-phosphate -> CMP + H+ + Phosphatidylglycerophosphate (dihexadecanoyl, n-C16:0) | cytosol | 2.7.8.5 | k79_267_44 | -
PGPP160: Phosphatidylglycerol phosphate phosphatase (n-C16:0) | H2O + Phosphatidylglycerophosphate (dihexadecanoyl, n-C16:0) -> Phosphatidylglycerol (dihexadecanoyl, n-C16:0) + Phosphate | cytosol | 3.1.3.27 | k79_267_46 or k79_45_40 | -
CLPNS160: Cardiolipin synthase (n-C16:0) | 2 Phosphatidylglycerol (dihexadecanoyl, n-C16:0) <-> Cardiolipin (tetrahexadecanoyl, n-C16:0) + Glycerol | cytosol | - | k79_309_88 | -
DAGK161: Diacylglycerol kinase (n-C16:1) | 1,2-Diacyl-sn-glycerol (dihexadec-9-enoyl, n-C16:1) + ATP -> ADP + H+ + 1,2-dihexadec-9-enoyl-sn-glycerol 3-phosphate | cytosol | - | k79_290_33 or k79_45_40 | -
DAGK180: Diacylglycerol kinase (n-C18:0) | 1,2-Diacyl-sn-glycerol (dioctadecanoyl, n-C18:0) + ATP -> ADP + H+ + 1,2-dioctadecanoyl-sn-glycerol 3-phosphate | cytosol | - | k79_290_33 or k79_45_40 | -
DASYN180: CDP-diacylglycerol synthetase (n-C18:0) | CTP + H+ + 1,2-dioctadecanoyl-sn-glycerol 3-phosphate -> CDP-1,2-dioctadecanoylglycerol + Diphosphate | cytosol | 2.7.7.41 | k79_309_107 | -
PGSA180: Phosphatidylglycerol synthase (n-C18:0) | CDP-1,2-dioctadecanoylglycerol + Glycerol 3-phosphate -> CMP + H+ + Phosphatidylglycerophosphate (dioctadecanoyl, n-C18:0) | cytosol | 2.7.8.5 | - | -
PGPP180: Phosphatidylglycerol phosphate phosphatase (n-C18:0) | H2O + Phosphatidylglycerophosphate (dioctadecanoyl, n-C18:0) -> Phosphatidylglycerol (dioctadecanoyl, n-C18:0) + Phosphate | cytosol | 3.1.3.27 | k79_267_46 | -
DAGK181: Diacylglycerol kinase (n-C18:1) | 1,2-Diacyl-sn-glycerol (dioctadec-11-enoyl, n-C18:1) + ATP -> ADP + H+ + 1,2-dioctadec-11-enoyl-sn-glycerol 3-phosphate | cytosol | - | k79_290_33 or k79_45_40 | -
DASYN181: CDP-diacylglycerol synthetase (n-C18:1) | CTP + H+ + 1,2-dioctadec-11-enoyl-sn-glycerol 3-phosphate -> CDP-1,2-dioctadec-11-enoylglycerol + Diphosphate | cytosol | 2.7.7.41 | k79_309_107 | -
PGSA181: Phosphatidylglycerol synthase (n-C18:1) | CDP-1,2-dioctadec-11-enoylglycerol + Glycerol 3-phosphate -> CMP + H+ + Phosphatidylglycerophosphate (dioctadec-11-enoyl, n-C18:1) | cytosol | 2.7.8.5 | - | -
PGPP181: Phosphatidylglycerol phosphate phosphatase (n-C18:1) | H2O + Phosphatidylglycerophosphate (dioctadec-11-enoyl, n-C18:1) -> Phosphatidylglycerol (dioctadec-11-enoyl, n-C18:1) + Phosphate | cytosol | 3.1.3.27 | k79_267_46 | -
G3PD1ir: Glycerol 3 phosphate dehydrogenase  NAD | Dihydroxyacetone phosphate + H+ + Nicotinamide adenine dinucleotide - reduced <-> Glycerol 3-phosphate + Nicotinamide adenine dinucleotide | cytosol | 1.1.1.8, 1.1.1.94 | k79_7_38 | -
G3PAT120: Glycerol-3-phosphate acyltransferase (C12:0) | Dodecanoyl-ACP (n-C12:0ACP) + Glycerol 3-phosphate -> 1-dodecanoyl-sn-glycerol 3-phosphate + Acyl carrier protein | cytosol | 2.3.1.15 | k79_304_81 | -
AGPAT120: 1-tetradecanoyl-sn-glycerol 3-phosphate O-acyltransferase (n-C12:0) | 1-dodecanoyl-sn-glycerol 3-phosphate + Dodecanoyl-ACP (n-C12:0ACP) -> Acyl carrier protein + 1,2-didodecanoyl-sn-glycerol 3-phosphate | cytosol | 2.3.1.51 | k79_267_19 | -
G3PAT141: Glycerol-3-phosphate acyltransferase (C14:1) | Glycerol 3-phosphate + Cis-tetradec-7-enoyl-[acyl-carrier protein] (n-C14:1) -> 1-tetradec-7-enoyl-sn-glycerol 3-phosphate + Acyl carrier protein | cytosol | 2.3.1.15 | k79_304_81 | -
AGPAT141: 1-tetradec-7-enoyl-sn-glycerol 3-phosphate O-acyltransferase (n-C14:1) | 1-tetradec-7-enoyl-sn-glycerol 3-phosphate + Cis-tetradec-7-enoyl-[acyl-carrier protein] (n-C14:1) -> Acyl carrier protein + 1,2-ditetradec-7-enoyl-sn-glycerol 3-phosphate | cytosol | 2.3.1.51 | k79_267_19 | -
G3PAT161: Glycerol-3-phosphate acyltransferase (C16:1) | Glycerol 3-phosphate + Cis-hexadec-9-enoyl-[acyl-carrier protein] (n-C16:1) -> 1-hexadec-9-enoyl-sn-glycerol 3-phosphate + Acyl carrier protein | cytosol | 2.3.1.15 | k79_304_81 | -
LPLIPAL2E120: Lysophospholipase L2 (2-acylglycerophosphoethanolamine, n-C12:0) | 2-Acyl-sn-glycero-3-phosphoethanolamine (n-C12:0) + H2O -> Dodecanoate (n-C12:0) + Sn-Glycero-3-phosphoethanolamine + H+ | cytosol | - | - | -
GPDDA2: Glycerophosphodiester phosphodiesterase (Glycerophosphoethanolamine) | Sn-Glycero-3-phosphoethanolamine + H2O -> Ethanolamine + Glycerol 3-phosphate + H+ | cytosol | 3.1.4.2, 3.1.4.46 | k79_49_55 | -
LPLIPAL2E141: Lysophospholipase L2 (2-acylglycerophosphoethanolamine, n-C14:1) | 2-Acyl-sn-glycero-3-phosphoethanolamine (n-C14:1) + H2O -> Sn-Glycero-3-phosphoethanolamine + H+ + Tetradecenoate (n-C14:1) | cytosol | - | - | -
LPLIPAL2E161: Lysophospholipase L2 (2-acylglycerophosphoethanolamine, n-C16:1) | 2-Acyl-sn-glycero-3-phosphoethanolamine (n-C16:1) + H2O -> Sn-Glycero-3-phosphoethanolamine + H+ + Hexadecenoate (n-C16:1) | cytosol | - | - | -
2AGPEAT161: 2-acyl-glycerophospho-ethanolamine acyltransferase (n-C16:1) | 2-Acyl-sn-glycero-3-phosphoethanolamine (n-C16:1) + ATP + Hexadecenoate (n-C16:1) -> AMP + Phosphatidylethanolamine (dihexadec-9enoyl, n-C16:1) + Diphosphate | cytosol | - | k79_290_48 or k79_7_3 | -
2AGPGAT161: 2-acyl-glycerophospho-glycerol acyltransferase (n-C16:1) | 2-Acyl-sn-glycero-3-phosphoglycerol (n-C16:1) + ATP + Hexadecenoate (n-C16:1) -> AMP + Phosphatidylglycerol (dihexadec-9-enoyl, n-C16:1) + Diphosphate | cytosol | - | k79_290_48 or k79_7_3 | -
LPLIPAL2G161: Lysophospholipase L2 (2-acylglycerophosphoglycerol, n-C16:1) | 2-Acyl-sn-glycero-3-phosphoglycerol (n-C16:1) + H2O -> Glycerophosphoglycerol + H+ + Hexadecenoate (n-C16:1) | cytosol | - | - | -
GPDDA4: Glycerophosphodiester phosphodiesterase (Glycerophosphoglycerol) | Glycerophosphoglycerol + H2O -> Glycerol 3-phosphate + Glycerol + H+ | cytosol | 3.1.4.46 | k79_49_55 | -
PGPP120pp: Phosphatidylglycerol phosphate phosphatase (periplasm, n-C14:0) | H2O + Phosphatidylglycerophosphate (didodecanoyl, n-C12:0) -> Phosphatidylglycerol (didodecanoyl, n-C12:0) + Phosphate | periplasm | 3.1.3.27 | k79_267_46 | -
CLPNS120pp: Cardiolipin synthase (periplasmic, n-C12:0) | 2 Phosphatidylglycerol (didodecanoyl, n-C12:0) <-> Cardiolipin (tetradodecanoyl, n-C12:0) + Glycerol | periplasm | - | k79_309_88 or k79_36_37 | -
CLPNH120pp: Cardiolipin hydrolase (periplasm, n-C12:0) | Cardiolipin (tetradodecanoyl, n-C12:0) + H2O -> H+ + 1,2-didodecanoyl-sn-glycerol 3-phosphate + Phosphatidylglycerol (didodecanoyl, n-C12:0) | periplasm | - | - | -
PAPA120pp: Phosphatidate phosphatase (periplasmic, n-C12:0) | H2O + 1,2-didodecanoyl-sn-glycerol 3-phosphate -> 1,2-Diacyl-sn-glycerol (didodecanoyl, n-C12:0) + Phosphate | periplasm | - | - | -
PLIPA1G120pp: Phospholipase A1 (phosphatidylglycerol, n-C12:0) (periplasm) | H2O + Phosphatidylglycerol (didodecanoyl, n-C12:0) -> 2-Acyl-sn-glycero-3-phosphoglycerol (n-C12:0) + Dodecanoate (n-C12:0) + H+ | periplasm | - | - | -
CLPNS140pp: Cardiolipin synthase (periplasmic, n-C14:0) | 2 Phosphatidylglycerol (ditetradecanoyl, n-C14:0) <-> Cardiolipin (tetratetradecanoyl, n-C14:0) + Glycerol | periplasm | - | k79_309_88 or k79_36_37 | -
CLPNH140pp: Cardiolipin hydrolase (periplasm, n-C14:0) | Cardiolipin (tetratetradecanoyl, n-C14:0) + H2O -> H+ + 1,2-ditetradecanoyl-sn-glycerol 3-phosphate + Phosphatidylglycerol (ditetradecanoyl, n-C14:0) | periplasm | - | - | -
PAPA140pp: Phosphatidate phosphatase (periplasmic, n-C14:0) | H2O + 1,2-ditetradecanoyl-sn-glycerol 3-phosphate -> 1,2-Diacyl-sn-glycerol (ditetradecanoyl, n-C14:0) + Phosphate | periplasm | - | - | -
CLPNS141pp: Cardiolipin synthase (periplasmic, n-C14:1) | 2 Phosphatidylglycerol (ditetradec-7-enoyl, n-C14:1) <-> Cardiolipin (tetratetradec-7-enoyl, n-C14:1) + Glycerol | periplasm | - | k79_309_88 or k79_36_37 | -
CLPNH141pp: Cardiolipin hydrolase (periplasm, n-C14:1) | Cardiolipin (tetratetradec-7-enoyl, n-C14:1) + H2O -> H+ + 1,2-ditetradec-7-enoyl-sn-glycerol 3-phosphate + Phosphatidylglycerol (ditetradec-7-enoyl, n-C14:1) | periplasm | - | - | -
PAPA141pp: Phosphatidate phosphatase (periplasmic, n-C14:1) | H2O + 1,2-ditetradec-7-enoyl-sn-glycerol 3-phosphate -> 1,2-Diacyl-sn-glycerol (ditetradec-7-enoyl, n-C14:1) + Phosphate | periplasm | - | - | -
PLIPA1G141pp: Phospholipase A1 (phosphatidylglycerol, n-C14:1) (periplasm) | H2O + Phosphatidylglycerol (ditetradec-7-enoyl, n-C14:1) -> 2-Acyl-sn-glycero-3-phosphoglycerol (n-C14:1) + H+ + Tetradecenoate (n-C14:1) | periplasm | - | - | -
CLPNS160pp: Cardiolipin synthase (periplasmic, n-C16:0) | 2 Phosphatidylglycerol (dihexadecanoyl, n-C16:0) <-> Cardiolipin (tetrahexadecanoyl, n-C16:0) + Glycerol | periplasm | - | k79_309_88 or k79_36_37 | -
CLPNH160pp: Cardiolipin hydrolase (periplasm, n-C16:0) | Cardiolipin (tetrahexadecanoyl, n-C16:0) + H2O -> H+ + 1,2-dihexadecanoyl-sn-glycerol 3-phosphate + Phosphatidylglycerol (dihexadecanoyl, n-C16:0) | periplasm | - | - | -
PAPA160pp: Phosphatidate phosphatase (periplasmic, n-C16:0) | H2O + 1,2-dihexadecanoyl-sn-glycerol 3-phosphate -> 1,2-Diacyl-sn-glycerol (dihexadecanoyl, n-C16:0) + Phosphate | periplasm | 3.1.3.4 | - | -
CLPNS161pp: Cardiolipin synthase (periplasmic, n-C16:1) | 2 Phosphatidylglycerol (dihexadec-9-enoyl, n-C16:1) <-> Cardiolipin (tetrahexadec-9-enoyl, n-C16:1) + Glycerol | periplasm | - | k79_309_88 or k79_36_37 | -
CLPNH161pp: Cardiolipin hydrolase (periplasm, n-C16:1) | Cardiolipin (tetrahexadec-9-enoyl, n-C16:1) + H2O -> H+ + 1,2-dihexadec-9-enoyl-sn-glycerol 3-phosphate + Phosphatidylglycerol (dihexadec-9-enoyl, n-C16:1) | periplasm | - | - | -
PAPA161pp: Phosphatidate phosphatase (periplasmic, n-C16:1) | H2O + 1,2-dihexadec-9-enoyl-sn-glycerol 3-phosphate -> 1,2-Diacyl-sn-glycerol (dihexadec-9-enoyl, n-C16:1) + Phosphate | periplasm | - | - | -
PLIPA1G161pp: Phospholipase A1 (phosphatidylglycerol, n-C16:1) (periplasm) | H2O + Phosphatidylglycerol (dihexadec-9-enoyl, n-C16:1) -> 2-Acyl-sn-glycero-3-phosphoglycerol (n-C16:1) + H+ + Hexadecenoate (n-C16:1) | periplasm | - | - | -
CLPNS180pp: Cardiolipin synthase (periplasmic, n-C18:0) | 2 Phosphatidylglycerol (dioctadecanoyl, n-C18:0) <-> Cardiolipin (tetraoctadecanoyl, n-C18:0) + Glycerol | periplasm | - | k79_309_88 or k79_36_37 | -
CLPNH180pp: Cardiolipin hydrolase (periplasm, n-C18:0) | Cardiolipin (tetraoctadecanoyl, n-C18:0) + H2O -> H+ + 1,2-dioctadecanoyl-sn-glycerol 3-phosphate + Phosphatidylglycerol (dioctadecanoyl, n-C18:0) | periplasm | - | - | -
PAPA180pp: Phosphatidate phosphatase (periplasmic, n-C18:0) | H2O + 1,2-dioctadecanoyl-sn-glycerol 3-phosphate -> 1,2-Diacyl-sn-glycerol (dioctadecanoyl, n-C18:0) + Phosphate | periplasm | - | - | -
CLPNS181pp: Cardiolipin synthase (periplasmic, n-C18:1) | 2 Phosphatidylglycerol (dioctadec-11-enoyl, n-C18:1) <-> Cardiolipin (tetraoctadec-11-enoyl, n-C18:1) + Glycerol | periplasm | - | k79_309_88 or k79_36_37 | -
CLPNH181pp: Cardiolipin hydrolase (periplasm, n-C18:1) | Cardiolipin (tetraoctadec-11-enoyl, n-C18:1) + H2O -> H+ + 1,2-dioctadec-11-enoyl-sn-glycerol 3-phosphate + Phosphatidylglycerol (dioctadec-11-enoyl, n-C18:1) | periplasm | - | - | -
PAPA181pp: Phosphatidate phosphatase (periplasmic, n-C18:1) | H2O + 1,2-dioctadec-11-enoyl-sn-glycerol 3-phosphate -> 1,2-Diacyl-sn-glycerol (dioctadec-11-enoyl, n-C18:1) + Phosphate | periplasm | - | - | -
PLIPA1G181pp: Phospholipase A1 (phosphatidylglycerol, n-C18:1) (periplasm) | H2O + Phosphatidylglycerol (dioctadec-11-enoyl, n-C18:1) -> 2-Acyl-sn-glycero-3-phosphoglycerol (n-C18:1) + H+ + Octadecenoate (n-C18:1) | periplasm | - | - | -
PGPP140pp: Phosphatidylglycerol phosphate phosphatase (periplasm, n-C14:0) | H2O + Phosphatidylglycerophosphate (ditetradecanoyl, n-C14:0) -> Phosphatidylglycerol (ditetradecanoyl, n-C14:0) + Phosphate | periplasm | - | k79_267_46 | -
PGPP141pp: Phosphatidylglycerol phosphate phosphatase (periplasm, n-C14:1) | H2O + Phosphatidylglycerophosphate (ditetradec-7-enoyl, n-C14:1) -> Phosphatidylglycerol (ditetradec-7-enoyl, n-C14:1) + Phosphate | periplasm | - | k79_267_46 | -
PGPP160pp: Phosphatidylglycerol phosphate phosphatase (periplasm, n-C16:0) | H2O + Phosphatidylglycerophosphate (dihexadecanoyl, n-C16:0) -> Phosphatidylglycerol (dihexadecanoyl, n-C16:0) + Phosphate | periplasm | 3.1.3.27 | k79_267_46 | -
PGPP161pp: Phosphatidylglycerol phosphate phosphatase (periplasm, n-C16:1) | H2O + Phosphatidylglycerophosphate (dihexadec-9-enoyl, n-C16:1) -> Phosphatidylglycerol (dihexadec-9-enoyl, n-C16:1) + Phosphate | periplasm | 3.1.3.27 | k79_267_46 | -
PGPP180pp: Phosphatidylglycerol phosphate phosphatase (periplasm, n-C18:0) | H2O + Phosphatidylglycerophosphate (dioctadecanoyl, n-C18:0) -> Phosphatidylglycerol (dioctadecanoyl, n-C18:0) + Phosphate | periplasm | 3.1.3.27 | k79_267_46 | -
PGPP181pp: Phosphatidylglycerol phosphate phosphatase (periplasm, n-C18:1) | H2O + Phosphatidylglycerophosphate (dioctadec-11-enoyl, n-C18:1) -> Phosphatidylglycerol (dioctadec-11-enoyl, n-C18:1) + Phosphate | periplasm | 3.1.3.27 | k79_267_46 | -
PLIPA1E120pp: Phospholipase A1 (phosphatidylethanolamine, n-C12:0) (periplasm) | H2O + Phosphatidylethanolamine (didodecanoyl, n-C12:0) -> 2-Acyl-sn-glycero-3-phosphoethanolamine (n-C12:0) + Dodecanoate (n-C12:0) + H+ | periplasm | - | - | -
PLIPA1E140pp: Phospholipase A1 (phosphatidylethanolamine, n-C14:0) (periplasm) | H2O + Phosphatidylethanolamine (ditetradecanoyl, n-C14:0) -> 2-Acyl-sn-glycero-3-phosphoethanolamine (n-C14:0) + H+ + Tetradecanoate (n-C14:0) | periplasm | - | - | -
PLIPA1E141pp: Phospholipase A1 (phosphatidylethanolamine, n-C14:1) (periplasm) | H2O + Phosphatidylethanolamine (ditetradec-7-enoyl, n-C14:1) -> 2-Acyl-sn-glycero-3-phosphoethanolamine (n-C14:1) + H+ + Tetradecenoate (n-C14:1) | periplasm | - | - | -
PLIPA1E160pp: Phospholipase A1 (phosphatidylethanolamine, n-C16:0) (periplasm) | H2O + Phosphatidylethanolamine (dihexadecanoyl, n-C16:0) -> 2-Acyl-sn-glycero-3-phosphoethanolamine (n-C16:0) + H+ + Hexadecanoate (n-C16:0) | periplasm | 3.1.1.32 | - | -
PLIPA1E161pp: Phospholipase A1 (phosphatidylethanolamine, n-C16:1) (periplasm) | H2O + Phosphatidylethanolamine (dihexadec-9enoyl, n-C16:1) -> 2-Acyl-sn-glycero-3-phosphoethanolamine (n-C16:1) + H+ + Hexadecenoate (n-C16:1) | periplasm | - | - | -
PLIPA1E180pp: Phospholipase A1 (phosphatidylethanolamine, n-C18:0) (periplasm) | H2O + Phosphatidylethanolamine (dioctadecanoyl, n-C18:0) -> 2-Acyl-sn-glycero-3-phosphoethanolamine (n-C18:0) + H+ + Octadecanoate (n-C18:0) | periplasm | 3.1.1.32 | - | -
PLIPA1E181pp: Phospholipase A1 (phosphatidylethanolamine, n-C18:1) (periplasm) | H2O + Phosphatidylethanolamine (dioctadec-11-enoyl, n-C18:1) -> 2-Acyl-sn-glycero-3-phosphoethanolamine (n-C18:1) + H+ + Octadecenoate (n-C18:1) | periplasm | - | - | -